1406431.0 (lanl/friendlyNets): Vitamin B6 metabolism
Organism: Massilia sp. WF1
6 reactions and 5 genes.
The model file names no subsystems; reactions are grouped by the subsystem or pathway that their identifiers have in BiGG, VMH, KEGG or MetaCyc, so a group may be only a fragment of its pathway.

- 1-deoxy-D-xylulose5-phosphate + 3-Amino-2-oxopropyl phosphate => Pyridoxine phosphate + 2 H2O + Phosphate + H+ in the cytosol. pyridoxine 5'-phosphate synthase (EC 2.6.99.2), encoded by WP_047826420.1.
- O2 + Pyridoxine phosphate => Pyridoxal phosphate + H2O2 in the cytosol. Pyridoxine 5-phosphate:oxygen oxidoreductase (deaminating) (EC 1.4.3.5), encoded by WP_047821399.1.
- Pyridoxamine phosphate + H2O + O2 => Pyridoxal phosphate + NH3 + H2O2 in the cytosol. Pyridoxamine-5'-phosphate:oxygen oxidoreductase (deaminating) (EC 1.4.3.5), encoded by WP_047821399.1.
- 4-(Phosphonooxy)-threonine + NAD <=> 2-Amino-3-oxo-4-phosphonooxybutyrate + NADH + H+ in the cytosol. NAD-dependent threonine 4-phosphate dehydrogenase (EC 1.1.1.262), encoded by WP_047826786.1.
- H2O + 4-(Phosphonooxy)-threonine => 4-Hydroxy-L-threonine + Phosphate in the cytosol. O-Phospho-4-hydroxy-L-threonine phospho-lyase (adding water) (EC 4.2.3.1), encoded by WP_047825054.1.
- 2-Oxoglutarate + 4-(Phosphonooxy)-threonine <=> 2-Oxo-3-hydroxy-4-phosphobutanoate + L-Glutamate in the cytosol. O-Phospho-4-hydroxy-L-threonine:2-oxoglutarate aminotransferase (EC 2.6.1.52), encoded by WP_047823437.1.